Organism: Mus musculus
Category: Metabolic

Description:
A triglyceride (TG, triacylglycerol, TAG, or triacylglyceride) is an ester derived from glycerol and three fatty acids. Triglycerides are the main constituents of body fat in humans and other animals, as well as vegetable fat. They are also present in the blood to enable the bidirectional transference of adipose fat and blood glucose from the liver, and are a major component of human skin oils (Wikipedia). De novo biosynthesis of triglycerides is also known as the phosphatidic acid pathway, and it is mainly associated with the liver and adipose tissue. All membrane-localized enzymes are coloured dark green in the image. First, dihydroxyacetone phosphate (or glycerone phosphate) from glycolysis is used by the cytosolic enzyme glycerol-3-phosphate dehydrogenase [NAD(+)] to synthesize sn-glycerol 3-phosphate. Second, the mitochondrial outer membrane enzyme glycerol-3-phosphate acyltransferase esterifies an acyl-group to the sn-1 position of sn-glycerol 3-phosphate to form 1-acyl-sn-glycerol 3-phosphate (lysophosphatidic acid or LPA). The next three steps are localized to the endoplasmic reticulum membrane. The enzyme 1-acyl-sn-glycerol-3-phosphate acyltransferase converts LPA into phosphatidic acid (1,2-diacyl-sn-glycerol 3-phosphate) by esterifying an acyl-group to the sn-2 position of the glycerol backbone. Next, magnesium-dependent phosphatidate phosphatase catalyzes the conversion of phosphatidic acid into diacylglycerol. Last, the enzyme diacylglycerol O-acyltransferase synthesizes triacylglycerol from diacylglycerol and a fatty acyl-CoA.

Reactions:
1. NADH + Dihydroxyacetone phosphate + Hydrogen Ion => NAD + Glycerol 3-phosphate; catalyst: Glycerol-3-phosphate dehydrogenase [NAD(+)], cytoplasmic (Gpd1)
2. Palmityl-CoA + Glycerol 3-phosphate => Coenzyme A + LPA(16:0/0:0); catalyst: Glycerol-3-phosphate acyltransferase 1, mitochondrial (Gpam)
3. Transport: LPA(16:0/0:0) [Mitochondrial Outer Membrane] => LPA(16:0/0:0) [Endoplasmic Reticulum Membrane]
4. Dihomo-gamma-Linolenoyl-CoA + LPA(16:0/0:0) => Coenzyme A + PA(16:0/20:3(8Z,11Z,14Z)); catalyst: 1-acyl-sn-glycerol-3-phosphate acyltransferase beta (Agpat2)
5. Water + PA(16:0/20:3(8Z,11Z,14Z)) => DG(16:0/20:3(8Z,11Z,14Z)/0:0) + Phosphate; catalyst: Phosphatidate phosphatase LPIN1 (Lpin1)
6. DG(16:0/20:3(8Z,11Z,14Z)/0:0) + Adrenoyl-CoA => Coenzyme A + TG(16:0/20:3(8Z,11Z,14Z)/22:4(7Z,10Z,13Z,16Z)); catalyst: Diacylglycerol O-acyltransferase 1 (Dgat1)

Linked pathways:
Glycolysis via Dihydroxyacetone phosphate

Proteins:
Diacylglycerol O-acyltransferase 1 (Dgat1, Q9Z2A7); Glycerol-3-phosphate acyltransferase 1, mitochondrial (Gpam, Q61586); Phosphatidate phosphatase LPIN1 (Lpin1, Q91ZP3); 1-acyl-sn-glycerol-3-phosphate acyltransferase beta (Agpat2, Q8K3K7); Glycerol-3-phosphate dehydrogenase [NAD(+)], cytoplasmic (Gpd1, P13707)

Metabolites:
Adrenoyl-CoA; Coenzyme A; DG(16:0/20:3(8Z,11Z,14Z)/0:0); Dihomo-gamma-Linolenoyl-CoA; Dihydroxyacetone phosphate; Glycerol 3-phosphate; Hydrogen Ion; LPA(16:0/0:0); NAD; NADH; PA(16:0/20:3(8Z,11Z,14Z)); Palmityl-CoA; Phosphate; TG(16:0/20:3(8Z,11Z,14Z)/22:4(7Z,10Z,13Z,16Z)); Water

Pathway: De Novo Triacylglycerol Biosynthesis TG(16:0/20:3(8Z,11Z,14Z)/22:4(7Z,10Z,13Z,16Z)) (SMP0065388, PW066398)